Fructose and mannose metabolism in an organism or community that the file does not name
Subsystem of Bacteroides_SEED_model (zimmmermann-kogadeeva-group/GEMsembler), a genome-scale metabolic model of an organism or community that the file does not name. It holds 11 reactions and 14 genes.
The model file names no subsystems; reactions are grouped by the subsystem or pathway that their identifiers have in BiGG, VMH, KEGG or MetaCyc, so a group may be only a fragment of its pathway.

1. ATP:D-fructose-1-phosphate 6-phosphotransferase, EC 2.7.1.56
   ATP + D-fructose-1-phosphate ⇌ ADP + H+ + D-fructose-1,6-bisphosphate  (cytosol_0)
   Genes: WP_005826576.1

2. D-Fructose 1-phosphate D-glyceraldehyde-3-phosphate-lyase, EC 4.1.2.13
   D-fructose-1-phosphate ⇌ Glycerone-phosphate + D-Glyceraldehyde  (cytosol_0)
   Genes: WP_005826798.1

3. L-Rhamnulose-1-phosphate lactaldehyde-lyase, EC 4.1.2.19
   L-Rhamnulose 1-phosphate ⇌ Glycerone-phosphate + L-Lactaldehyde  (cytosol_0)
   Genes: WP_005825102.1

4. ATP:D-glyceraldehyde 3-phosphotransferase, EC 2.7.1.28
   ATP + D-Glyceraldehyde ⇌ ADP + H+ + Glyceraldehyde3-phosphate  (cytosol_0)
   Genes: WP_034525615.1

5. GDP-L-fucose:NADP+ 4-oxidoreductase (3,5-epimerizing), EC 1.1.1.271
   NADP + GDP-L-fucose ⇌ NADPH + H+ + GDP-4-dehydro-D-rhamnose  (cytosol_0)
   Genes: WP_005827972.1 or WP_034525574.1

6. L fucose aldose ketose isomerase, EC 5.3.1.25, 5.3.1.3
   L-Fucose ⇌ L-Fuculose  (cytosol_0)
   Genes: WP_005824683.1

7. L-Rhamnose ketol-isomerase, EC 5.3.1.14
   L-Rhamnose ⇌ L-Rhamnulose  (cytosol_0)
   Genes: WP_005825107.1 or WP_005825107.1

8. ATP:L-rhamnulose 1-phosphotransferase, EC 2.7.1.5
   ATP + L-Rhamnulose ⇌ ADP + H+ + L-Rhamnulose 1-phosphate  (cytosol_0)
   Genes: WP_005825109.1

9. D-Mannose 6-phosphate 1,6-phosphomutase, EC 5.4.2.8
   D-mannose-6-phosphate ⇌ D-Mannose1-phosphate  (cytosol_0)
   Genes: WP_005830071.1

10. GTP:alpha-D-mannose-1-phosphate guanylyltransferase, EC 2.7.7.13
   GTP + D-Mannose1-phosphate ⇌ PPi + GDP-mannose  (cytosol_0)
   Genes: WP_005824399.1 or WP_005824399.1

11. GDP mannose 4 6 hydro lyase GDP 4 dehydro 6 deoxy D mannose forming, EC 4.2.1.47
   GDP-mannose → H2O + GDP-4-dehydro-D-rhamnose  (cytosol_0)
   Genes: WP_005828235.1 or WP_005828049.1 or WP_005827968.1